A KEGG organism pathway
Organism: Enterobacter hormaechei subsp. hoffmannii ECNIH3 (Prokaryotes > Bacteria > Enterobacteria > Enterobacter)
Projected from a reference pathway through KEGG orthologs, so not all of it need apply to this organism.

## Reactions
sn-Glycerol 3-phosphate => 1-Acyl-sn-glycerol 3-phosphate. sn-Glycerol 3-phosphate + Acyl-CoA <=> 1-Acyl-sn-glycerol 3-phosphate + CoA (R00851, EC 2.3.1.15). Catalysed by glycerol-3-phosphate O-acyltransferase: ECNIH3_01665.
1-Acyl-sn-glycerol 3-phosphate => Phosphatidate. Phosphatidate + CoA <=> 1-Acyl-sn-glycerol 3-phosphate + Acyl-CoA (R02241, EC 2.3.1.51). Catalysed by 1-acyl-sn-glycerol-3-phosphate acyltransferase: ECNIH3_18540.
Glycerol => sn-Glycerol 3-phosphate. ATP + Glycerol <=> ADP + sn-Glycerol 3-phosphate (R00847, EC 2.7.1.30). Catalysed by glycerol kinase: glpK (ECNIH3_21575).
Acyl phosphate + sn-Glycerol 3-phosphate => 1-Acyl-sn-glycerol 3-phosphate. Acyl phosphate + sn-Glycerol 3-phosphate <=> 1-Acyl-sn-glycerol 3-phosphate + Orthophosphate (R12241, EC 2.3.1.275). Catalysed by acyl phosphate:glycerol-3-phosphate acyltransferase: ECNIH3_18750.
1,2-Diacyl-sn-glycerol => Phosphatidate. ATP + 1,2-Diacyl-sn-glycerol <=> ADP + Phosphatidate (R02240, EC 2.7.1.107). Catalysed by diacylglycerol kinase (ATP): ECNIH3_01670.
Glycerol <=> Glycerone. Glycerol + NAD+ <=> Glycerone + NADH + H+ (R01034, EC 1.1.1.6). Catalysed by glycerol dehydrogenase: gldA (ECNIH3_21495).
D-Glycerate => 2-Phospho-D-glycerate. D-Glycerate + ATP <=> 2-Phospho-D-glycerate + ADP (R08572, EC 2.7.1.165). Catalysed by glycerate 2-kinase: ECNIH3_17145, ECNIH3_19150.
Acyl-[acyl-carrier protein] => Acyl phosphate. Acyl-[acyl-carrier protein] + Orthophosphate <=> Acyl phosphate + Acyl-carrier protein (R12240, EC 2.3.1.274). Catalysed by phosphate acyltransferase: ECNIH3_08230.

Name of this pathway: Glycerolipid metabolism - Enterobacter hormaechei subsp. hoffmannii ECNIH3
KEGG pathway ecla00561
Class: Metabolism > Lipid metabolism
